One subsystem of RA8 (SystemsBioinformatics/pub-data), a genome-scale metabolic model of Pseudomonas putida KT2440: 3 reactions and 4 genes.

1. 3-hydroxyadipyl-CoA dehydrogenase, EC 1.1.1.35
   (3S)-hydroxyadipyl-CoA + NAD+ <-> 3-oxoadipyl-CoA + NADH + H+  (system)
   Genes: PP_3282
   Evidence: PMID 20660314

2. beta-ketoadipyl-CoA thiolase;succinyl-CoA:acetyl-CoA C-succinyltransferase;beta-ketoadipyl CoA thiolase;3-oxoadipyl-CoA thiolase, EC 2.3.1.174
   3-oxoadipyl-CoA + CoA -> acetyl-CoA + succinyl-CoA  (system)
   Genes: PP_1377 or PP_3280

3. 2,3-dehydroadipyl-CoA hydratase, EC 4.2.1.17
   (3S)-hydroxyadipyl-CoA <-> trans-2,3-dehydroadipyl-coA + H2O  (system)
   Genes: PP_3284

Subsystem: benzoyl-CoA degradation I (aerobic)